filtered-Reactions.tbl (DriesClose/Validation-PaRMMoSaHN): ubiquinol-8 biosynthesis (prokaryotic)
Organism: an organism or community that the file does not name
4 reactions and 1 gene.

- S-Adenosyl-L-methionine + 2-Hexaprenyl-6-methoxy-1,4-benzoquinone -> H+ + S-Adenosyl-homocysteine + 2-Hexaprenyl-3-methyl-6-methoxy-1,4-benzoquinone in the cytosol. rxn03391 (EC 2.1.1.201), encoded by KDHFCO_03975.
- S-Adenosyl-L-methionine + 2-Octaprenyl-6-methoxy-1,4-benzoquinone -> H+ + S-Adenosyl-homocysteine + 2-Octaprenyl-3-methyl-6-methoxy-1,4-benzoquinone in the cytosol. rxn03397_c0 (EC 2.1.1.201), encoded by KDHFCO_03975.
- S-Adenosyl-L-methionine + 2-Octaprenyl-6-methoxy-1,4-benzoquinol -> H+ + S-Adenosyl-homocysteine + 2-Octaprenyl3-methyl-6-methoxy- 1,4-benzoquinol in the cytosol. 2-Octaprenyl-6-methoxy-benzoquinol methylase (EC 2.1.1.201), encoded by KDHFCO_03975.
- S-Adenosyl-L-methionine + 2-Polyprenyl-6-methoxy-1,4-benzoquinone -> H+ + S-Adenosyl-homocysteine + 2-Polyprenyl-3-methyl-6-methoxy-1,4-benzoquinone in the cytosol. R08774 (EC 2.1.1.201), encoded by KDHFCO_03975.